assimilatory sulfate reduction II in an organism or community that the file does not name
Subsystem of Core_model_1_0_0_alpha (Subasree514/Flux_Simulations), a genome-scale metabolic model of an organism or community that the file does not name. It holds 3 reactions.

reaction | equation | compartment | EC | gene rule | PMID
SULFATE_ADENYLYLTRANS_RXN_p: SULFATE-ADENYLYLTRANS-RXN:Sulfate adenylyltransferase | ATP + Sulfate + H+ => PPi + APS | plastid | 2.7.7.4 | - | -
1.8.4.9_RXN_p: 1.8.4.9-RXN:Adenylyl-sulfate reductase (glutathione) | 2 GSH + APS => OXIDIZED-GLUTATHIONE + 2 H+ + Sulfite + AMP | plastid | 1.8.4.9 | - | -
SULFITE_REDUCTASE_FERREDOXIN_RXN_p: SULFITE-REDUCTASE-FERREDOXIN-RXN:Sulfite reductase (ferredoxin) | 6 Reduced_ferredoxins + Sulfite + 8 H+ => 3 H2O + 6 Oxidized_ferredoxins + H2S | plastid | 1.8.7.1 | - | -